C4GEM_v3 (hageman/DigiGEM): Flavonoid biosynthesis
Organism: an organism or community that the file does not name
47 reactions.

reaction | equation | compartment | EC | gene rule | PMID
R01613_c: chalcone and stilbene synthase family protein | 3 Malonyl-CoA + p-Coumaroyl-CoA => 3 CO2 + 4 CoA + Isosalipurpol | cytosol | 2.3.1.74 | - | -
R02442_c: cytochrome P450 75A5 / flavonoid 3'-monooxygenase / flavonoid 3'-hydroxylase (F3'H) (F3'5'H) (TT7) | H+ + NADPH + Naringenin + Oxygen => Eriodictyol + H2O + NADP+ | cytosol | - | - | -
R03640_c: naringenin 3-dioxygenase / flavanone 3-hydroxylase (F3H) | 2-Oxoglutarate + Eriodictyol + Oxygen => CO2 + Succinate + Taxifolin | cytosol | 1.14.11.9 | - | -
R02160_c: flavonol synthase 1 (FLS1) | 2-Oxoglutarate + Oxygen + Taxifolin => CO2 + H2O + Quercetin + Succinate | cytosol | 1.14.11.23 | - | -
R02157_c: O-methyltransferase 1 | Quercetin + S-Adenosyl-L-methionine => 3',4',5,7-Tetrahydroxy-3-methoxyflavone + S-Adenosyl-L-homocysteine | cytosol | 2.1.1.76 | - | -
R02158_c: UDP-glucoronosyl/UDP-glucosyl transferase family protein | Quercetin + UDP-glucose => Quercetin 3-O-glucoside + UDP | cytosol | 2.4.1.91 | - | -
R03636_c: dihydroflavonol 4-reductase (dihydrokaempferol 4-reductase) (DFR) | NADPH + Taxifolin => Leucocyanidin + NADP+ | cytosol | 1.1.1.219 | - | -
R05036_c: leucoanthocyanidin dioxygenase, putative / anthocyanidin synthase, putative | 2-Oxoglutarate + Leucocyanidin + Oxygen => CO2 + Cyanidin + 2 H2O + Succinate | cytosol | 1.14.11.19 | - | -
R06535_c: UDP-glucoronosyl/UDP-glucosyl transferase family protein | Cyanidin + UDP-glucose => Cyanidin 3-O-glucoside + UDP | cytosol | - | - | -
R06542_c: dihydroflavonol 4-reductase (dihydrokaempferol 4-reductase) family (BAN) | Cyanidin + 2 NADP+ => (-)-Epicatechin + H+ + 2 NADPH | cytosol | 1.3.1.77 | - | -
R05723_c: leucoanthocyanidin dioxygenase, putative / anthocyanidin synthase, putative | 2-Oxoglutarate + Leucocyanidin + Oxygen => CO2 + H2O + Succinate + Taxifolin | cytosol | 1.14.11.19 | - | -
R04901_c: dihydroflavonol 4-reductase (dihydrokaempferol 4-reductase) (DFR) | Eriodictyol + H+ + NADPH => NADP+ + cis-3,4-leucopelargonidin:NADP+ 4-oxidoreductase; Luteoforol | cytosol | - | - | -
R02444_c: naringenin 3-dioxygenase / flavanone 3-hydroxylase (F3H) | 2-Oxoglutarate + Naringenin + Oxygen => CO2 + Dihydrokaempferol + Succinate | cytosol | 1.14.11.9 | - | -
R03123_c: dihydroflavonol 4-reductase (dihydrokaempferol 4-reductase) (DFR) | Dihydrokaempferol + H+ + NADPH => NADP+ + cis-3,4-Leucopelargonidin | cytosol | 1.1.1.219 | - | -
R04276_c: leucoanthocyanidin dioxygenase, putative / anthocyanidin synthase, putative | 2-Oxoglutarate + Oxygen + cis-3,4-Leucopelargonidin => CO2 + 2 H2O + Pelargonidin + Succinate | cytosol | 1.14.11.19 | - | -
R06534_c: UDP-glucoronosyl/UDP-glucosyl transferase family protein | Pelargonidin + UDP-glucose => Pelargonidin 3-O-glucoside + UDP | cytosol | - | - | -
R06541_c: dihydroflavonol 4-reductase (dihydrokaempferol 4-reductase) family (BAN) | 2 NADP+ + Pelargonidin => (-)-Epiafzelechin + H+ + 2 NADPH | cytosol | 1.3.1.77 | - | -
R06540_c: leucoanthocyanidin dioxygenase, putative / anthocyanidin synthase, putative | 2-Oxoglutarate + Oxygen + cis-3,4-Leucopelargonidin => CO2 + Dihydrokaempferol + H2O + Succinate | cytosol | 1.14.11.19 | - | -
R03124_c: cytochrome P450 75A5 / flavonoid 3'-monooxygenase / flavonoid 3'-hydroxylase (F3'H) (F3'5'H) (TT7) | Dihydrokaempferol + NADPH + Oxygen => H2O + NADP+ + Taxifolin | cytosol | - | - | -
R03126_c: flavonol synthase 1 (FLS1) | 2-Oxoglutarate + Dihydrokaempferol + Oxygen => CO2 + H2O + Kaempferol + Succinate | cytosol | 1.14.11.23 | - | -
R05035_c: O-methyltransferase 1 | Kaempferol + S-Adenosyl-L-methionine => 3-Methoxyapigenin + S-Adenosyl-L-homocysteine | cytosol | 2.1.1.76 | - | -
R06538_c: cytochrome P450 75A5 / flavonoid 3'-monooxygenase / flavonoid 3'-hydroxylase (F3'H) (F3'5'H) (TT7) | H+ + Kaempferol + NADPH + Oxygen => H2O + NADP+ + Quercetin | cytosol | 1.14.13.21 | - | -
R06611_c: UDP-glucoronosyl/UDP-glucosyl transferase family protein | Kaempferol + UDP-glucose => Kaempferol 3-O-glucoside + UDP | cytosol | 2.4.1.91 | - | -
R02446_c: chalcone-flavanone isomerase / chalcone isomerase (CHI) | Naringenin => Isosalipurpol | cytosol | 5.5.1.6 | - | -
R05039_c: naringenin 3-dioxygenase / flavanone 3-hydroxylase (F3H) | 2-Oxoglutarate + Oxygen + Pentahydroxyflavanone => CO2 + Dihydromyricetin + Succinate | cytosol | 1.14.11.9 | - | -
R05038_c: dihydroflavonol 4-reductase (dihydrokaempferol 4-reductase) (DFR) | Dihydromyricetin + H+ + NADPH => Leucodelphinidin + NADP+ | cytosol | 1.1.1.219 | - | -
R05037_c: leucoanthocyanidin dioxygenase, putative / anthocyanidin synthase, putative | 2-Oxoglutarate + Leucodelphinidin + Oxygen => CO2 + Delphinidin + 2 H2O + Succinate | cytosol | 1.14.11.19 | - | -
R06536_c: UDP-glucoronosyl/UDP-glucosyl transferase family protein | Delphinidin + UDP-glucose => Delphinidin 3-O-glucoside + UDP | cytosol | - | - | -
R06543_c: dihydroflavonol 4-reductase (dihydrokaempferol 4-reductase) family (BAN) | Delphinidin + 2 NADP+ => (-)-Epigallocatechin + H+ + 2 NADPH | cytosol | 1.3.1.77 | - | -
R06539_c: flavonol synthase 1 (FLS1) | 2-Oxoglutarate + Dihydromyricetin + Oxygen => CO2 + H2O + Myricetin + Succinate | cytosol | 1.14.11.23 | - | -
R06537_c: cytochrome P450 75A5 / flavonoid 3'-monooxygenase / flavonoid 3'-hydroxylase (F3'H) (F3'5'H) (TT7) | Apigenin + H+ + NADPH + Oxygen => H2O + Luteolin + NADP+ | cytosol | 1.14.13.21 | - | -
R06568_c: chalcone and stilbene synthase family protein | p-Coumaroyl-CoA => Isoliquiritigenin | cytosol | 1.3.1.- | - | -
R06556_c: chalcone-flavanone isomerase / chalcone isomerase (CHI) | Isoliquiritigenin <=> Liquiritigenin | cytosol | 5.5.1.6 | - | -
R07996_c: F3H (TRANSPARENT TESTA 6); naringenin 3-dioxygenase | 2-Oxoglutarate + Liquiritigenin + Oxygen => CO2 + Garbanzol + Succinate | cytosol | 1.14.11.9 | - | -
R07998_c: DFR (DIHYDROFLAVONOL 4-REDUCTASE); dihydrokaempferol 4-reductase | Garbanzol + H+ + NADPH => 5-Deoxyleucopelargonidin + NADP+ | cytosol | 1.1.1.219 | - | -
R08032_c: TT7 (TRANSPARENT TESTA 7); flavonoid 3'-monooxygenase/ oxygen binding | Garbanzol + H+ + NADPH + Oxygen => Fustin + H2O + NADP+ | cytosol | 1.14.13.21 | - | -
R07999_c: DFR (DIHYDROFLAVONOL 4-REDUCTASE); dihydrokaempferol 4-reductase | Fustin + H+ + NADPH => Fisetinidol-4beta-ol + NADP+ | cytosol | 1.1.1.219 | - | -
R08002_c: TT7 (TRANSPARENT TESTA 7); flavonoid 3'-monooxygenase/ oxygen binding | H+ + Liquiritigenin + NADPH + Oxygen => Butin + H2O + NADP+ | cytosol | 1.14.13.21 | - | -
R07997_c: F3H (TRANSPARENT TESTA 6); naringenin 3-dioxygenase | 2-Oxoglutarate + Butin + Oxygen => CO2 + Fustin + Succinate | cytosol | 1.14.11.9 | - | -
R06610_c: dihydroflavonol 4-reductase (dihydrokaempferol 4-reductase) (DFR) | H+ + NADPH + Naringenin => Apiforol + NADP+ | cytosol | - | - | -
R07987_c: chalcone and stilbene synthase family protein | Cinnamoyl-CoA + 3 Malonyl-CoA => 3 CO2 + 4 CoA + Pinocembrin chalcone | cytosol | 2.3.1.74 | - | -
R07990_c: A11/CFI/TT5 (TRANSPARENT TESTA 5); chalcone isomerase | Pinocembrin chalcone => Pinocembrin | cytosol | 5.5.1.6 | - | -
R07993_c: F3H (TRANSPARENT TESTA 6); naringenin 3-dioxygenase | 2-Oxoglutarate + Oxygen + Pinocembrin => CO2 + Pinobanksin + Succinate | cytosol | 1.14.11.9 | - | -
R08082_c: FLS (FLAVONOL SYNTHASE) | 2-Oxoglutarate + Oxygen + Pinobanksin => CO2 + Galangin + H2O + Succinate | cytosol | 1.14.11.23 | - | -
R07988_c: chalcone and stilbene synthase family protein | Caffeoyl-CoA + 3 Malonyl-CoA => 3 CO2 + 4 CoA + Eriodictyol chalcone | cytosol | 2.3.1.74 | - | -
R07989_c: chalcone and stilbene synthase family protein | Feruloyl-CoA + 3 Malonyl-CoA => 3 CO2 + 4 CoA + Homoeriodictyol chalcone | cytosol | 2.3.1.74 | - | -
R07995_c: A11/CFI/TT5 (TRANSPARENT TESTA 5); chalcone isomerase | Butein => Butin | cytosol | 5.5.1.6 | - | -